Pentose and glucuronate interconversions - Pseudomonas syringae pv. tagetis
KEGG pathway psyi00040
Organism: Pseudomonas syringae pv. tagetis (Prokaryotes > Bacteria > other Gammaproteobacteria > Pseudomonas)
Derived from the reference map by orthology, which does not show that the pathway is active here.
Class: Metabolism > Carbohydrate metabolism

Reactions:
UDP-glucose <=> UDP-glucuronate. UDP-glucose + H2O + 2 NAD+ <=> UDP-glucuronate + 2 NADH + 2 H+ (R00286, EC 1.1.1.22). Catalysed by UDPglucose 6-dehydrogenase: MME58_04580, MME58_14025.
D-Xylulose <=> D-Xylulose 5-phosphate. ATP + D-Xylulose <=> ADP + D-Xylulose 5-phosphate (R01639, EC 2.7.1.17). Catalysed by xylulokinase: xylB (MME58_12875).
Pectate => Digalacturonate. Pectate + H2O <=> Digalacturonate + Pectate (R02360, EC 3.2.1.15). Catalysed by polygalacturonase: MME58_07400.
D-Glucose 1-phosphate => UDP-glucose. UTP + D-Glucose 1-phosphate <=> Diphosphate + UDP-glucose (R00289, EC 2.7.7.9). Catalysed by UTP--glucose-1-phosphate uridylyltransferase: galU (MME58_15185).
2,5-Dioxopentanoate => 2-Oxoglutarate. 2,5-Dioxopentanoate + NADP+ + H2O <=> 2-Oxoglutarate + NADPH + H+ (R00264, EC 1.2.1.26). Catalysed by 2,5-dioxopentanoate dehydrogenase: MME58_16170.
D-Xylose <=> D-Xylulose (R01432, EC 5.3.1.5). Catalysed by xylose isomerase: xylA (MME58_14680).
Pectate => D-Galacturonate. Pectate + H2O <=> D-Galacturonate + Pectate (R01982, EC 3.2.1.15). Catalysed by polygalacturonase: MME58_07400.
D-Ribulose 5-phosphate <=> D-Xylulose 5-phosphate (R01529, EC 5.1.3.1). Catalysed by ribulose-phosphate 3-epimerase: rpe (MME58_23565).
